Reactions with no subsystem in an organism or community that the file does not name (part 2 of 2)
Subsystem of E_coli_KTE31_388739.3_gf_def (MGXlab/DNNGIOR), a genome-scale metabolic model of an organism or community that the file does not name. It holds 269 reactions.

- Phosphatidylglycerophosphate didodecanoyl + H2O => Phosphatidylglycerol didodecanoyl + Phosphate + H+ in the cytosol. phosphatidylglycerol phosphate phosphatase (n-C14:0) (EC 3.1.3.27), no gene assigned.
- ATP + CoA + hexadecenoate => Hexadecenoyl-CoA + PPi + AMP in the cytosol. fatty-acid--CoA ligase (hexadecenoate), peroxisomal, no gene assigned.
- ATP + ACP + hexadecenoate => Hexadecenoyl-ACP + PPi + AMP + 2 H+ in the cytosol. acyl-[acyl-carrier-protein] synthetase  (n-C16:1) (EC 6.2.1.20), no gene assigned.
- L-Serine + CDP-1,2-dioctadecanoylglycerol => CMP + 2 H+ + phosphatidylserine dioctadecanoyl in the cytosol. Phosphatidylserine syntase (n-C18:0) (EC 2.7.8.8), no gene assigned.
- phosphatidylserine dioctadecanoyl + 2 H+ => phosphatidylethanolamine dioctadecanoyl + CO2 in the cytosol. Phosphatidylserine decarboxylase (n-C18:0) (EC 4.1.1.65), no gene assigned.
- 2-Acyl-sn-glycero-3-phosphoethanolamine tetradec-7-enoyl + H2O => Glycerophosphoethanolamine + H+ + tetradecenoate in the cytosol. Lysophospholipase L2 (2-acylglycerophosphoethanolamine, n-C14:1) (EC 3.1.1.5), no gene assigned.
- GDP-L-rhamnose + NADP <=> GDP-4-oxo-L-rhamnose + NADPH + H+ in the cytosol. dTDP-6-deoxy-L-mannose:NADP+ 4-oxidoreductase (EC 1.1.1.133), no gene assigned.
- 45 UDP-N-acetyl-D-galactosamine + 45 UDPglucuronate <=> teichuronic acid (GlcA + GalNac, 45 repeating unit) + 45 UDP + 45 UMP in the cytosol. teichuronic acid (n=45), unlinked, GalNAc-GlcA repeated, no gene assigned.
- D-Fructose + ATP => D-fructose-6-phosphate + ADP + H+ in the cytosol. ATP:D-fructose 6-phosphotransferase (EC 2.7.1.1, 2.7.1.4), no gene assigned.
- ATP + D-fructose-6-phosphate => D-fructose-1,6-bisphosphate + 3 ADP in the cytosol. ATP:D-fructose-6-phosphate 1-phosphotransferase (EC 2.7.1.11), no gene assigned.
- D-mannose-6-phosphate <=> D-fructose-6-phosphate in the cytosol. D-Mannose-6-phosphate ketol-isomerase (EC 5.3.1.8), no gene assigned.
- D-glucose-6-phosphate <=> D-fructose-6-phosphate in the cytosol. D-Glucose-6-phosphate ketol-isomerase (EC 5.3.1.9), no gene assigned.
- two disacharide linked murein units, pentapeptide crosslinked tetrapeptide (A2pm->D-ala) (middle of chain) + H2O <=> two disacharide linked murein units, tetrapeptide corsslinked tetrapeptide (A2pm->D-ala) (middle of chain) + D-Alanine in the cytosol. murein D,D-carboxypeptidase (murein5px4p) (periplasm) (EC 3.4.16.4), no gene assigned.
- two linked disacharide pentapeptide and tetrapeptide murein units (uncrosslinked, middle of chain) + H2O <=> two linked disacharide tetrapeptide murein units (uncrosslinked, middle of chain) + D-Alanine in the cytosol. murein D,D-carboxypeptidase (murein5p4p) (periplasm) (EC 3.4.16.4), no gene assigned.
- 4-methyl-trans-hex-2-enoyl-ACP + NADH + H+ => 4-methyl-hexanoyl-ACP + NAD in the cytosol. 4-methyl-trans-hex-2-enoyl-ACP:NAD+ oxidoreductase (A-specific) (EC 1.3.1.0), no gene assigned.
- 6-methyl-3-oxo-heptanoyl-ACP + NADPH + H+ <=> 6-methyl-3-hydroxy-heptanoyl-ACP + NADP in the cytosol. 6-methyl-3-oxo-heptanoyl-ACP:NADP+ oxidoreductase (EC 1.1.1.0), no gene assigned.
- Tetradecenoyl-CoA + H2O => CoA + 2 H+ + tetradecenoate in the cytosol. fatty-acid-CoA thioesterase (tetradecenoate), no gene assigned.
- fa3 + ATP + CoA => fa3coa + PPi + AMP in the cytosol. FACOAL150(ISO) (EC 6.2.1.3), no gene assigned.
- 5-Hydroxyisourate + H2O => Allantoin + CO2 + H+ in the cytosol. rxn04133, no gene assigned.
- 15-methyl-trans-hexa-dec-2-enoyl-ACP + NADH + H+ => 15-methyl-hexa-decanoyl-ACP + NAD in the cytosol. 15-methyl-trans-hexa-dec-2-enoyl-ACP:NAD+ oxidoreductase (A-specific) (EC 1.3.1.0), no gene assigned.
- H2O + 5-Hydroxyisourate => (R)-Allantoin + CO2 + H+ in the cytosol. rxn04132, no gene assigned.
- Dimethylglycine + H2O + FAD <=> Formaldehyde + Sarcosine + FADH2 in the cytosol. dimethylglycine dehydrogenase (EC 1.5.99.2), no gene assigned.
- gly-pro-L + H2O => L-Proline + Glycine in the cytosol. aminopeptidase, no gene assigned.
- 15-methyl-3-oxo-hexa-decanoyl-ACP + NADPH + H+ <=> 15-methyl-3-hydroxy-hexa-decanoyl-ACP + NADP in the cytosol. 15-methyl-3-oxo-hexa-decanoyl-ACP:NADP+ oxidoreductase (EC 1.1.1.0), no gene assigned.
- 7-methyl-3-oxo-octanoyl-ACP + NADPH + H+ <=> 7-methyl-3-hydroxy-octanoyl-ACP + NADP in the cytosol. 7-methyl-3-oxo-octanoyl-ACP:NADP+ oxidoreductase (EC 1.1.1.0), no gene assigned.
- 7-methyl-3-hydroxy-octanoyl-ACP <=> 7-methyl-trans-oct-2-enoyl-ACP + H2O in the cytosol. 7-methyl-3-hydroxy-octanoyl-ACP hydro-lyase (EC 4.2.1.0), no gene assigned.
- NG,NG-Dimethyl-L-arginine + H2O => (CH3)2NH + Citrulline in the cytosol. NG,NG-Dimethyl-L-arginine dimethylamidohydrolase (EC 3.5.3.18), no gene assigned.
- 4 O2 + 2 L-Arginine + 4 H+ + 3 Reduced-flavodoxins <=> 4 H2O + 2 Citrulline + 2 NO + 3 Oxidized-flavodoxins in the cytosol. rxn40643_c0 (EC 1.14.14.47), no gene assigned.
- 2 NO + NADH + 2 O2 => 2 Nitrate + NAD + H+ in the cytosol. nitric oxide, NAD(P)H2:oxygen oxidoreductase (EC 1.14.12.17), no gene assigned.
- 14-methyl-trans-pentadec-2-enoyl-ACP + NADH + H+ => 14-methyl-pentadecanoyl-ACP + NAD in the cytosol. 14-methyl-trans-pentadec-2-enoyl-ACP:NAD+ oxidoreductase (A-specific) (EC 1.3.1.0), no gene assigned.
- 4-methyl-3-oxo-pentanoyl-ACP + NADPH + H+ <=> 4-methyl-3-hydroxy-pentanoyl-ACP + NADP in the cytosol. 4-methyl-3-oxo-pentanoyl-ACP:NADP+ oxidoreductase (EC 1.1.1.0), no gene assigned.
- Phosphatidylglycerophosphate dioctadecanoyl + H2O => Phosphatidylglycerol dioctadecanoyl + Phosphate + H+ in the cytosol. phosphatidylglycerol phosphate phosphatase (n-C18:0) (EC 3.1.3.27), no gene assigned.
- 4-methyl-3-oxo-hexanoyl-ACP + NADPH + H+ <=> 4-methyl-3-hydroxy-hexanoyl-ACP + NADP in the cytosol. 4-methyl-3-oxo-hexanoyl-ACP:NADP+ oxidoreductase (EC 1.1.1.0), no gene assigned.
- 4-methyl-trans-pent-2-enoyl-ACP + NADH + H+ => 4-methyl-pentanoyl-ACP + NAD in the cytosol. 4-methyl-trans-pent-2-enoyl-ACP:NAD+ oxidoreductase (A-specific) (EC 1.3.1.0), no gene assigned.
- Enterobactin + fe3 => Fe-enterochlin in the extracellular space. enterobactin Fe(III) binding (spontaneous), no gene assigned.
- Diisoheptadecanoylphosphatidylserine + 2 H+ => Diisoheptadecanoylphosphatidylethanolamine + CO2 in the cytosol. isoheptadecanoyl-phosphatidylserine decarboxylase (EC 4.1.1.65), no gene assigned.
- 4 Cytochrome c2+ + O2 + 4 H+ => 4 Cytochrome c3+ + 2 H2O in the cytosol. Ferrocytochrome-c:oxygen oxidoreductase (EC 1.7.2.1, 1.9.3.1), no gene assigned.
- H2O2 + 2 H+ + 2 Cytochrome c2+ <=> 2 H2O + 2 Cytochrome c3+ in the cytosol. Ferrocytochrome-c:hydrogen-peroxide oxidoreductase (EC 1.11.1.5), no gene assigned.
- 3-Hydroxyisobutyrate + NAD <=> 3-Oxo-2-methylpropanoate + NADH + H+ in the cytosol. 3-Hydroxy-2-methylpropanoate:NAD+ oxidoreductase (EC 1.1.1.31), no gene assigned.
- 3-Oxo-2-methylpropanoate + NAD + CoA <=> Propionyl-CoA + NADH + CO2 in the cytosol. 2-Methyl-3-oxopropanoate:NAD+ oxidoreductase (CoA-propanoylating) (EC 1.2.1.27), no gene assigned.
- 6 Methylmalonyl-CoA + Propionyl-CoA <=> 6-Deoxyerythronolide B + 7 CoA + 6 CO2 in the cytosol. Malonyl-CoA:propionyl-CoA malonyltransfersase (cyclizing) (EC 2.3.1.94), no gene assigned.
- Malonyl-CoA + Propionyl-CoA + Methylmalonyl-CoA <=> CoA + CO2 + Narbonolide in the cytosol. rxn04320, no gene assigned.
- N-Acetyl-D-glucosamine(anhydrous)N-Acetylmuramyl-tetrapeptide + H2O <=> N-Acetyl-D-glucosamine(anhydrous)N-Acetylmuramic acid + L-alanine-D-glutamate-meso-2,6-diaminoheptanedioate-D-alanine in the cytosol. N-Acetyl-D-glucosamine(anhydrous)N-Acetylmuramyl-tetrapeptide amidase, no gene assigned.
- 1,6-anhydrous-N-Acetylmuramyl-tetrapeptide + H2O <=> L-alanine-D-glutamate-meso-2,6-diaminoheptanedioate-D-alanine + 1,6-anhydrous-N-Acetylmuramate in the cytosol. anhydrous-N-Acetylmuramyl-tetrapeptide amidase, no gene assigned.
- 1,6-anhydrous-N-Acetylmuramate + H2O + ATP => MurNAc 6-phosphate + ADP in the cytosol. 1,6-anhydrous-N-Acetylmuramate kinase, no gene assigned.
- 1,6-anhydrous-N-Acetylmuramyl-tripeptide + H2O <=> L-alanine-D-glutamate-meso-2,6-diaminoheptanedioate + 1,6-anhydrous-N-Acetylmuramate in the cytosol. anhydrous-N-Acetylmuramyl-tripeptide amidase, no gene assigned.
- N-Acetyl-D-glucosamine(anhydrous)N-Acetylmuramyl-tripeptide + H2O <=> L-alanine-D-glutamate-meso-2,6-diaminoheptanedioate + N-Acetyl-D-glucosamine(anhydrous)N-Acetylmuramic acid in the cytosol. N-Acetyl-D-glucosamine(anhydrous)N-Acetylmuramyl-tripeptide amidase, no gene assigned.
- 2-Acyl-sn-glycero-3-phosphoglycerol tetradec-7-enoyl + H2O => H+ + Glycerophosphoglycerol + tetradecenoate in the cytosol. Lysophospholipase L2 (2-acylglycerophosphoglycerol, n-C14:1) (EC 3.1.1.5), no gene assigned.
- fa6 + ATP + CoA => fa6coa + AMP + PPi in the cytosol. FACOAL160(ISO) (EC 6.2.1.3), no gene assigned.
- 1-tetradecanoyl-sn-glycerol 3-phosphate + H+ + Myristoyl-ACP => 1,2-ditetradecanoyl-sn-glycerol 3-phosphate + ACP in the cytosol. 1-tetradecanoyl-sn-glycerol 3-phosphate O-acyltransferase (n-C14:0) (EC 2.3.1.51), no gene assigned.
- strcoa + 6 NADPH + 9 H+ + 3 D-methylmalonyl-CoA + ACP <=> 3 H2O + 6 NADP + 4 CoA + 3 CO2 in the cytosol. rxn45246_c0, no gene assigned.
- CoA <=> Adenosine 3-5-bisphosphate + ACP in the cytosol. holo-[acyl-carrier protein] synthase, no gene assigned.
- H2O + Adenosine 3-5-bisphosphate <=> Phosphate + AMP in the cytosol. Adenosine 3',5'-bisphosphate 3'(2')-phosphohydrolase (EC 3.1.3.7), no gene assigned.
- Myristoyl-ACP + CoA <=> Myristoyl-CoA + ACP in the cytosol. tetradecanoyl-ACP:[acyl-carrier-protein] transferase, no gene assigned.
- Myristoyl-CoA + H2O => CoA + H+ + Myristic acid in the cytosol. fatty-acid-CoA thioesterase (tetradecanoate) (EC 3.1.2.2), no gene assigned.
- Octodecanoyl-ACP + CoA + H+ <=> strcoa + ACP in the cytosol. stearyl-ACP:[acyl-carrier-protein] transferase (EC 2.3.1.3), no gene assigned.
- 1,2-ditetradecanoyl-sn-glycerol 3-phosphate + CTP => CDP-1,2-ditetradecanoylglycerol + PPi + H+ in the cytosol. CDP-diacylglycerol synthetase (n-C14:0) (EC 2.7.7.41), no gene assigned.
- Glycolate + Ubiquinone-8 <=> Glyoxalate + Ubiquinol-8 in the cytosol. Glycolate oxidase, no gene assigned.
- H2O + NAD + Glyoxalate <=> Oxalate + NADH + 2 H+ in the cytosol. aldehyde dehydrogenase (glyoxylate, NAD), no gene assigned.
- NH3 + Glyoxalate => H2O + Iminoglycine in the cytosol. RXN-13329, no gene assigned.
- 6-methyl-3-oxo-octanoyl-ACP + NADPH + H+ <=> NADP + 6-methyl-3-hydroxy-octanoyl-ACP in the cytosol. 6-methyl-3-oxo-octanoyl-ACP:NADP+ oxidoreductase (EC 1.1.1.0), no gene assigned.
- 6-methyl-3-hydroxy-octanoyl-ACP <=> H2O + 6-methyl-trans-oct-2-enoyl-ACP in the cytosol. 6-methyl-3-hydroxy-octanoyl-ACP hydro-lyase (EC 4.2.1.0), no gene assigned.
- 6-methyl-trans-oct-2-enoyl-ACP + NADH + H+ => 6-methyl-octanoyl-ACP + NAD in the cytosol. 6-methyl-trans-oct-2-enoyl-ACP:NAD+ oxidoreductase (A-specific) (EC 1.3.1.0), no gene assigned.
- 8-methyl-3-oxo-nonanoyl-ACP + NADPH + H+ <=> 8-methyl-3-hydroxy-nonanoyl-ACP + NADP in the cytosol. 8-methyl-3-oxo-nonanoyl-ACP:NADP+ oxidoreductase (EC 1.1.1.0), no gene assigned.
- (R)-3-Hydroxyacyl-[acyl-carrier protein] <=> But-2-enoyl-[acyl-carrier protein] + H2O in the cytosol. 3-hydroxyacyl-[acyl-carrier-protein] dehydratase (n-C4:0) (EC 4.2.1.58), no gene assigned.
- Phosphatidylglycerophosphate ditetradecanoyl + H2O => Phosphatidylglycerol ditetradecanoyl + Phosphate + H+ in the cytosol. phosphatidylglycerol phosphate phosphatase (n-C14:0) (EC 3.1.3.27), no gene assigned.
- 9-methyl-3-hydroxy-decanoyl-ACP <=> 9-methyl-trans-dec-2-enoyl-ACP + H2O in the cytosol. 9-methyl-3-hydroxy-decanoyl-ACP hydro-lyase (EC 4.2.1.0), no gene assigned.
- NADH + H+ + 9-methyl-trans-dec-2-enoyl-ACP => 9-methyl-decanoyl-ACP + NAD in the cytosol. 9-methyl-trans-dec-2-enoyl-ACP:NAD+ oxidoreductase (A-specific) (EC 1.3.1.0), no gene assigned.
- 14-methyl-3-oxo-hexa-decanoyl-ACP + NADPH + H+ <=> NADP + 14-methyl-3-hydroxy-hexa-decanoyl-ACP in the cytosol. 14-methyl-3-oxo-hexa-decanoyl-ACP:NADP+ oxidoreductase (EC 1.1.1.0), no gene assigned.
- 14-methyl-3-hydroxy-hexa-decanoyl-ACP <=> 14-methyl-trans-hexa-dec-2-enoyl-ACP + H2O in the cytosol. 14-methyl-3-hydroxy-hexa-decanoyl-ACP hydro-lyase (EC 4.2.1.0), no gene assigned.
- 14-methyl-trans-hexa-dec-2-enoyl-ACP + NADH + H+ => 14-methyl-hexa-decanoyl-ACP + NAD in the cytosol. 14-methyl-trans-hexa-dec-2-enoyl-ACP:NAD+ oxidoreductase (A-specific) (EC 1.3.1.0), no gene assigned.
- Selenomethionine + H2O + ATP => Se-Adenosylselenomethionine + Phosphate + PPi + H+ in the cytosol. ATP:L-methione S-adenosyltransferase (EC 2.5.1.6), no gene assigned.
- 10-methyl-trans-undec-2-enoyl-ACP + NADH + H+ => 10-methyl-undecanoyl-ACP + NAD in the cytosol. 10-methyl-trans-undec-2-enoyl-ACP:NAD+ oxidoreductase (A-specific) (EC 1.3.1.0), no gene assigned.
- hexadecanoyl-acp + Malonyl-acyl-carrierprotein- => 3-Oxooctodecanoyl-ACP + CO2 + ACP in the cytosol. 3-Oxooctodecanoyl-ACP:malonyl-[acyl-carrier-protein] C-acyltransferase (decarboxylating) (EC 2.3.1.0), no gene assigned.
- phosphatidylserine didodecanoyl + 2 H+ => phosphatidylethanolamine didodecanoyl + CO2 in the cytosol. Phosphatidylserine decarboxylase (n-C12:0) (EC 4.1.1.65), no gene assigned.
- Acetamide + H2O => NH3 + Acetate in the cytosol. Acetamide amidohydrolase (EC 3.5.1.4), no gene assigned.
- R-3-Hydroxyoctadecanoyl-acyl-carrierprotein- <=> trans-octadec-2-enoyl-[acyl-carrier protein] + H2O in the cytosol. 3-hydroxyacyl-[acyl-carrier-protein] dehydratase (n-C18:0) (EC 4.2.1.61), no gene assigned.
- NAD + Dihydrolipoamide <=> NADH + H+ + Lipoamide in the cytosol. Dihydrolipoamide:NAD+ oxidoreductase (EC 1.8.1.4), no gene assigned.
- NADP => ATP + NAD in the cytosol. RXNBWI-17, no gene assigned.
- 12-methyl-3-oxo-tetra-decanoyl-ACP + NADPH + H+ <=> NADP + 12-methyl-3-hydroxy-tetra-decanoyl-ACP in the cytosol. 12-methyl-3-oxo-tetra-decanoyl-ACP:NADP+ oxidoreductase (EC 1.1.1.0), no gene assigned.
- 12-methyl-3-hydroxy-tetra-decanoyl-ACP <=> 12-methyl-trans-tetra-dec-2-enoyl-ACP + H2O in the cytosol. 12-methyl-3-hydroxy-tetra-decanoyl-ACP hydro-lyase (EC 4.2.1.0), no gene assigned.
- 12-methyl-trans-tetra-dec-2-enoyl-ACP + NADH + H+ => 12-methyl-tetra-decanoyl-ACP + NAD in the cytosol. 12-methyl-trans-tetra-dec-2-enoyl-ACP:NAD+ oxidoreductase (A-specific) (EC 1.3.1.0), no gene assigned.
- 3-Hydroxyoctodecanoyl-ACP <=> trans-Octodec-2-enoyl-ACP + H2O in the cytosol. trans-Octodec-2-enoyl-ACP hydro-lyase (EC 4.2.1.0), no gene assigned.
- FADH2 + Ubiquinone-8 => FAD + Ubiquinol-8 + H+ in the cytosol. succinate dehyrdogenase, no gene assigned.
- 8-methyl-trans-non-2-enoyl-ACP + NADH + H+ => 8-methyl-nonanoyl-ACP + NAD in the cytosol. 8-methyl-trans-non-2-enoyl-ACP:NAD+ oxidoreductase (A-specific) (EC 1.3.1.0), no gene assigned.
- Reduced-Flavoproteins + 2 Cbi(II) + 2 ATP <=> Oxidized-Flavoproteins + 2 Triphosphate + 3 H+ + 2 Adenosyl cobinamide in the cytosol. rxn42230_c0 (EC 2.5.1.17), no gene assigned.
- 8-methyl-3-oxo-decanoyl-ACP + NADPH + H+ <=> 8-methyl-3-hydroxy-decanoyl-ACP + NADP in the cytosol. 8-methyl-3-oxo-decanoyl-ACP:NADP+ oxidoreductase (EC 1.1.1.0), no gene assigned.
- 8-methyl-3-hydroxy-decanoyl-ACP <=> 8-methyl-trans-dec-2-enoyl-ACP + H2O in the cytosol. 8-methyl-3-hydroxy-decanoyl-ACP hydro-lyase (EC 4.2.1.0), no gene assigned.
- 8-methyl-trans-dec-2-enoyl-ACP + NADH + H+ => 8-methyl-decanoyl-ACP + NAD in the cytosol. 8-methyl-trans-dec-2-enoyl-ACP:NAD+ oxidoreductase (A-specific) (EC 1.3.1.0), no gene assigned.
- 5 H2O + H2S2O3 => 2 Sulfate + 11 H+ + 8 e- in the cytosol. SOXA-FDENIT-RXN, no gene assigned.
- Protoporphyrin + 6 e- + 6 H+ <=> ProtoporphyrinogenIX in the cytosol. rxn40804_c0, no gene assigned.
- 16 ADP + 16 Phosphate + 2 NH3 + 6 H+ + H2 <=> 16 H2O + 16 ATP + N2 + 8 e- in the cytosol. Reduced ferredoxin:dinitrogen oxidoreductase (ATP-hydrolysing) (EC 1.18.6.1), no gene assigned.
- N2 + H2O + NAD => Nitrous oxide + NADH + H+ in the cytosol. Nitrogen:(NAD) oxidoreductase (N2O-forming) (EC 1.7.99.6), no gene assigned.
- 12 Reduced-ferredoxins + 40 H2O + 40 ATP + N2 <=> 12 Oxidized-ferredoxins + 40 ADP + 40 Phosphate + 2 NH3 + 26 H+ + 3 H2 in the cytosol. rxn41598_c0 (EC 1.18.6.2), no gene assigned.
- 2 H2 + O2 <=> 2 H2O in the cytosol. Knallgas reaction, no gene assigned.
- 16 H2O + 16 ATP <=> 16 ADP + 16 Phosphate + 16 H+ + 8 e- in the cytosol. Reduced ferredoxin:dinitrogen oxidoreductase (ATP-hydrolysing) (EC 1.18.6.1), no gene assigned.
- 13-methyl-3-oxo-tetra-decanoyl-ACP + NADPH + H+ <=> 13-methyl-3-hydroxy-tetra-decanoyl-ACP + NADP in the cytosol. 13-methyl-3-oxo-tetra-decanoyl-ACP:NADP+ oxidoreductase (EC 1.1.1.0), no gene assigned.
- 13-methyl-3-hydroxy-tetra-decanoyl-ACP <=> 13-methyl-trans-tetra-dec-2-enoyl-ACP + H2O in the cytosol. 13-methyl-3-hydroxy-tetra-decanoyl-ACP hydro-lyase (EC 4.2.1.0), no gene assigned.
- H2O + NAD + AIR <=> NADH + 2 Formate + 4 H+ + 4-Amino-5-phosphomethyl-2-methylpyrimidine in the cytosol. 4-amino-2-methyl-5-phosphomethylpyrimidine synthetase, no gene assigned.
- 10-methyl-3-oxo-dodecanoyl-ACP + NADPH + H+ <=> NADP + 10-methyl-3-hydroxy-dodecanoyl-ACP in the cytosol. 10-methyl-3-oxo-dodecanoyl-ACP:NADP+ oxidoreductase (EC 1.1.1.0), no gene assigned.
- 10-methyl-3-hydroxy-dodecanoyl-ACP <=> 10-methyl-trans-dodec-2-enoyl-ACP + H2O in the cytosol. 10-methyl-3-hydroxy-dodecanoyl-ACP hydro-lyase (EC 4.2.1.0), no gene assigned.
- 10-methyl-trans-dodec-2-enoyl-ACP + NADH + H+ => 10-methyl-dodecanoyl-ACP + NAD in the cytosol. 10-methyl-trans-dodec-2-enoyl-ACP:NAD+ oxidoreductase (A-specific) (EC 1.3.1.0), no gene assigned.
- phosphatidylserine dioctadec-11-enoyl + 2 H+ => phosphatidylethanolamine dioctadec-11-enoyl + CO2 in the cytosol. Phosphatidylserine decarboxylase (n-C18:1) (EC 4.1.1.65), no gene assigned.
- Nitrite + 6 Reduced-ferredoxins => NH3 + 6 Oxidized-ferredoxins in the cytosol. RXN-1161, no gene assigned.
- 5-methyl-3-oxo-hexanoyl-ACP + NADPH + H+ <=> 5-methyl-3-hydroxy-hexanoyl-ACP + NADP in the cytosol. 5-methyl-3-oxo-hexanoyl-ACP:NADP+ oxidoreductase (EC 1.1.1.0), no gene assigned.
- L-Lactate + Ubiquinone-8 => Pyruvate + Ubiquinol-8 in the cytosol. L-Lactate dehydrogenase (ubiquinone) (EC 1.1.2.3), no gene assigned.
- 3 (2,3-Dihydroxybenzoyl)adenylate + 3 (L-Seryl)adenylate <=> Enterobactin + 6 AMP + 9 H+ in the cytosol. enterochelin synthase, no gene assigned.
- 6-methyl-trans-hept-2-enoyl-ACP + NADH + H+ => 6-methyl-heptanoyl-ACP + NAD in the cytosol. 6-methyl-trans-hept-2-enoyl-ACP:NAD+ oxidoreductase (A-specific) (EC 1.3.1.0), no gene assigned.
- Protoporphyrin <=> Heme in the cytosol. Ferrochelatase, mitochondrial, no gene assigned.
- (R)-3-hydroxy-cis-dodec-5-enoyl-[acyl-carrier protein] <=> trans-3-cis-5-dodecenoyl-[acyl-carrier protein] + H2O in the cytosol. 3-hydroxyacyl-[acyl-carrier-protein] dehydratase (n-C12:1) (EC 4.2.1.61), no gene assigned.
- H2O <=> 1,2-diacyl-sn-glycerol 3-phosphate in the cytosol. glycoprotein-phosphatidylinositol phosphatidohydrolase (EC 3.1.4.50), no gene assigned.
- 11-methyl-3-oxo-dodecanoyl-ACP + NADPH + H+ <=> NADP + 11-methyl-3-hydroxy-dodecanoyl-ACP in the cytosol. 11-methyl-3-oxo-dodecanoyl-ACP:NADP+ oxidoreductase (EC 1.1.1.0), no gene assigned.
- 11-methyl-3-hydroxy-dodecanoyl-ACP <=> 11-methyl-trans-dodec-2-enoyl-ACP + H2O in the cytosol. 11-methyl-3-hydroxy-dodecanoyl-ACP hydro-lyase (EC 4.2.1.0), no gene assigned.
- NADH + H+ + 11-methyl-trans-dodec-2-enoyl-ACP => 11-methyl-dodecanoyl-ACP + NAD in the cytosol. 11-methyl-trans-dodec-2-enoyl-ACP:NAD+ oxidoreductase (A-specific) (EC 1.3.1.0), no gene assigned.
- Diisotetradecanoylphosphatidylglycerophosphate + H2O => Diisotetradecanoylphosphatidylglycerol + Phosphate + H+ in the cytosol. isotetradecanoyl-Phosphatidylglycerophosphate phosphohydrolase (EC 3.1.3.27), no gene assigned.
- fa12 + ATP + CoA => fa12coa + PPi + AMP in the cytosol. FACOAL170(anteiso) (EC 6.2.1.3), no gene assigned.
- N-Acetyl-D-glucosamine(anhydrous)N-Acetylmuramyl-tetrapeptide + H2O <=> N-Acetyl-D-glucosamine + 1,6-anhydrous-N-Acetylmuramyl-tetrapeptide in the cytosol. N-Acetyl-D-glucosamine(anhydrous)N-Acetylmuramyl-tetrapeptide beta -1,4-N-acetylglucosaminidase, no gene assigned.
- 12-methyl-trans-tridec-2-enoyl-ACP + NADH + H+ => 12-methyl-tridecanoyl-ACP + NAD in the cytosol. 12-methyl-trans-tridec-2-enoyl-ACP:NAD+ oxidoreductase (A-specific) (EC 1.3.1.0), no gene assigned.
- Diisohexadecanoylphosphatidylserine + 2 H+ => Diisohexadecanoylphosphatidylethanolamine + CO2 in the cytosol. isohexadecanoyl-phosphatidylserine decarboxylase (EC 4.1.1.65), no gene assigned.
- (R)-3-hydroxy-cis-vacc-11-enoyl-[acyl-carrier protein] <=> trans-3-cis-11-vacceoyl-[acyl-carrier protein] + H2O in the cytosol. 3-hydroxyacyl-[acyl-carrier-protein] dehydratase (n-C18:1) (EC 4.2.1.61), no gene assigned.
- Nucleic_acids => 0.246 ATP + 0.239 GTP + 0.259 CTP + 0.258 UTP + 0.254 dATP + 0.246 dGTP + 0.268 dCTP + 0.259 TTP in the cytosol. Nucleic_acid_synthesis_c, no gene assigned.
- 1,2-dianteisoheptadecanoyl-sn-glycerol 3-phosphate + CTP => CDP-1,2-dianteisoheptadecanoylglycerol + PPi + H+ in the cytosol. anteisoheptadecanoyl-phosphatidate cytidylyltransferase (EC 2.7.7.41), no gene assigned.
- 1,2-dihexadec-9-enoyl-sn-glycerol 3-phosphate + CTP => CDP-1,2-dihexadec-9-enoylglycerol + PPi + H+ in the cytosol. CDP-diacylglycerol synthetase (n-C16:1) (EC 2.7.7.41), no gene assigned.
- 1,2-diisoheptadecanoyl-sn-glycerol 3-phosphate + CTP => PPi + H+ + CDP-1,2-diisoheptadecanoylglycerol in the cytosol. isoheptadecanoyl-phosphatidate cytidylyltransferase (EC 2.7.7.41), no gene assigned.
- 1,2-dianteisopentadecanoyl-sn-glycerol 3-phosphate + CTP => CDP-1,2-dianteisopentadecanoylglycerol + PPi + H+ in the cytosol. anteisopentadecanoyl-phosphatidate cytidylyltransferase (EC 2.7.7.41), no gene assigned.
- 1,2-dioctadecanoyl-sn-glycerol 3-phosphate + CTP => CDP-1,2-dioctadecanoylglycerol + PPi + H+ in the cytosol. CDP-diacylglycerol synthetase (n-C18:0) (EC 2.7.7.41), no gene assigned.
- 1,2-ditetradec-7-enoyl-sn-glycerol 3-phosphate + CTP => CDP-1,2-ditetradec-7-enoylglycerol + PPi + H+ in the cytosol. CDP-diacylglycerol synthetase (n-C14:1) (EC 2.7.7.41), no gene assigned.
- 1,2-dihexadecanoyl-sn-glycerol 3-phosphate + CTP => PPi + H+ + CDP-1,2-dihexadecanoylglycerol in the cytosol. CDP-diacylglycerol synthetase (n-C16:0) (EC 2.7.7.41), no gene assigned.
- 1,2-diisotetradecanoyl-sn-glycerol 3-phosphate + CTP => PPi + H+ + CDP-1,2-diisotetradecanoylglycerol in the cytosol. isotetradecanoyl-phosphatidate cytidylyltransferase (EC 2.7.7.41), no gene assigned.
- 0.884 dATP + 0.6692 dGTP + 0.6684 dCTP + 0.8807 TTP <=> DNA + 3.1023 PPi in the cytosol. DNA synthesis, no gene assigned.
- 337.2 ATP + 17.7 dCMP + 32.3 dAMP + 17.7 dGMP + 32.3 dTMP <=> 337.2 ADP + 337.2 Phosphate + 100 DNA in the cytosol. DNA biosynthesis, no gene assigned.
- TTP + NAD => dTDP + NADP + H+ in the cytosol. NAD kinase (dTTP) (EC 2.7.1.23), no gene assigned.
- H2O + TTP => PPi + 2 H+ + dTMP in the cytosol. Nucleoside triphosphate pyrophosphorylase (dttp) (EC 3.6.1.-), no gene assigned.
- ATP + NH3 + Undecaprenyl-diphospho-N-acetylmuramoyl--N-acetylglucosamine-L-ala-D-glu-meso-2-6-diaminopimeloyl-D-ala-D-ala => Undecaprenyl-diphospho-N-acetylmuramoyl-(N-acetylglucosamine)-L-alanyl-D-glutaminyl-meso-2,6-diaminopimeloyl-D-alanyl-D-alanine + ADP + Phosphate + H+ in the cytosol. Undecaprenyl-diphospho-N-acetylmuramoyl-(N-acetylglucosamine)- (EC 6.3.1.2), no gene assigned.
- 12-methyl-3-oxo-tridecanoyl-ACP + NADPH + H+ <=> 12-methyl-3-hydroxy-tridecanoyl-ACP + NADP in the cytosol. 12-methyl-3-oxo-tridecanoyl-ACP:NADP+ oxidoreductase (EC 1.1.1.0), no gene assigned.
- Undecaprenyl-diphospho-N-acetylmuramoyl-(N-acetylglucosamine)-L-alanyl-D-glutamyl-L-lysyl-D-alanyl-D-alanine + ATP + NH3 => Undecaprenyl-diphospho-N-acetylmuramoyl-(N-acetylglucosamine)-L-alanyl-D-glutaminyl-L-lysyl-D-alanyl-D-alanine + ADP + Phosphate + H+ in the cytosol. Undecaprenyl-diphospho-N-acetylmuramoyl-(N-acetylglucosamine)- (EC 6.3.1.2), no gene assigned.
- Dianteisoheptadecanoylphosphatidylglycerophosphate + H2O => Dianteisoheptadecanoylphosphatidylglycerol + Phosphate + H+ in the cytosol. anteisoheptadecanoyl-Phosphatidylglycerophosphate phosphohydrolase (EC 3.1.3.27), no gene assigned.
- Aminoacetaldehyde + H2O + NAD => NADH + Glycine + 2 H+ in the cytosol. aldehyde dehydrogenase (aminoacetaldehyde, NAD), no gene assigned.
- Reducedferredoxin + NADP + H+ <=> Oxidizedferredoxin + NADPH in the cytosol. Ferredoxin:NADP+ oxidoreductase (EC 1.18.1.2), no gene assigned.
- NADPH + 2 Oxidizedferredoxin => NADP + H+ + 2 Reducedferredoxin in the cytosol. Ferredoxin:NADP+ oxidoreductase (EC 1.18.1.2), no gene assigned.
- Indolepyruvate + CoA + Oxidizedferredoxin <=> S-2-(Indol-3-yl)acetyl-CoA + CO2 + Reducedferredoxin in the cytosol. 3-(indol-3-yl)pyruvate:ferredoxin oxidoreductase (EC 1.2.7.8), no gene assigned.
- Tiglyl-CoA + FADH2 => 2-Methylbutyryl-CoA + FAD + H+ in the cytosol. (S)-2-methylbutanoyl-CoA:acceptor 2,3-oxidoreductase (EC 1.3.99.12), no gene assigned.
- O2 + 2 2-Methylbutyryl-CoA <=> 2 H2O + 2 Tiglyl-CoA in the cytosol. (S)-2-methylbutanoyl-CoA:oxygen 2,3-oxidoreductase (EC 1.3.99.2), no gene assigned.
- 2-Demethylmenaquinol 8 + Fumarate <=> 2-Demethylmenaquinone 8 + Succinate in the cytosol. fumarate reductase (EC 1.3.99.1), no gene assigned.
- Glycolate + 2-Demethylmenaquinone 8 => Glyoxalate + 2-Demethylmenaquinol 8 in the cytosol. Glycolate oxidase, no gene assigned.